AGORA2 Streptococcus mutans TCI 96: Nucleotide sugar metabolism
Organism: Streptococcus mutans TCI 96
4 reactions and 8 genes.

- CDP-3,6-dideoxy-D-glucose ⇌ CDP-3,6-dideoxy-D-mannose in the cytosol. CDP-3,6-dideoxy-D-glucose 2-epimerase, encoded by wecB [WP_002263104.1] or K5M_RS0106035.
- dTTP + D-Glucose 1-phosphate + H+ → dTDP-glucose(2-) + Diphosphate in the cytosol. Glucose-1-Phosphate Thymidylyltransferase (EC 2.7.7.24), encoded by K5M_RS0106130 or rfbA [WP_002263084.1]. MetaNetX MNXR69063.
- dTDP-glucose(2-) → dTDP-4-dehydro-6-deoxy-alpha-D-glucose(2-) + H2O in the cytosol. DTDPglucose 4, 6-Dehydratase (EC 4.2.1.46), encoded by K5M_RS0106115 or WP_002267743.1. MetaNetX MNXR5009.
- ATP + alpha-D-Ribose 5-phosphate ⇌ ADP + H+ + D-Ribose 1,5-bisphosphate in the cytosol. ATP:D-ribose-5-phosphate 1-phosphotransferase, encoded by K5M_RS0104680 or WP_002262254.1.

Genes: wecB, K5M_RS0106035, K5M_RS0106130, rfbA, K5M_RS0104680, WP_002262254.1, K5M_RS0106115, WP_002267743.1